One subsystem of Lreu_JCM1112 (Lactobacillus_reuteri_MM41A_GEM), a genome-scale metabolic model of Limosilactobacillus reuteri: 8 reactions and 15 genes.
The model file names no subsystems; reactions are grouped by the subsystem or pathway that their identifiers have in BiGG, VMH, KEGG or MetaCyc, so a group may be only a fragment of its pathway.

1. Glucose 6-phosphate dehydrogenase, EC 1.1.1.363, 1.1.1.49
   D-Glucose 6-phosphate + NADP+ <=> 6-phospho-D-glucono-1,5-lactone + H+ + NADPH  (cytosol)
   Genes: LAR_RS09350
   Rhea 15841, 15842; KEGG R00835; MetaNetX MNXR99907

2. 6-phosphogluconolactonase, EC 3.1.1.31
   6-phospho-D-glucono-1,5-lactone + H2O => 6-Phospho-D-gluconate + H+  (cytosol)
   Genes: LAR_RS03180
   Rhea 12556, 12557; KEGG R02035; MetaNetX MNXR102539

3. Phosphogluconate dehydrogenase, EC 1.1.1.351, 1.1.1.44
   6-Phospho-D-gluconate + NADP+ => CO2 + NADPH + D-Ribulose 5-phosphate  (cytosol)
   Genes: (LLMG_RS12405_missing or LAR_RS09355) or (LAR_RS09355 or lp_1251_missing)
   Rhea 10116, 10117; KEGG R01528; MetaNetX MNXR100389

4. Ribulose 5-phosphate 3-epimerase, EC 5.1.3.1
   D-Ribulose 5-phosphate <=> D-Xylulose 5-phosphate  (cytosol)
   Genes: LLMG_RS04875_missing or LAR_RS06290
   Rhea 13677, 13678; KEGG R01529; MetaNetX MNXR104083

5. phosphoketolase
   Phosphate + D-Xylulose 5-phosphate <=> Acetyl phosphate + Glyceraldehyde 3-phosphate + H2O  (cytosol)
   Genes: LAR_RS08955 and lp_3551_missing

6. Transketolase, EC 2.2.1.1
   D-Erythrose 4-phosphate + D-Xylulose 5-phosphate <=> D-Fructose 6-phosphate + Glyceraldehyde 3-phosphate  (cytosol)
   Genes: LLMG_RS04440_missing
   Rhea 27626, 27627; KEGG R01830; MetaNetX MNXR104869

7. Ribose-5-phosphate isomerase, EC 5.3.1.6
   Alpha-D-Ribose 5-phosphate <=> D-Ribulose 5-phosphate  (cytosol)
   Genes: ((LAR_RS01575 or LLMG_RS04880_missing) or (LAR_RS01575 or b4090_missing)) or (lp_0354_missing or LAR_RS01575)
   MetaNetX MNXR104084

8. Glucose 6 phosphate isomerase, EC 5.1.3.15, 5.3.1.9
   D-Glucose 6-phosphate <=> Beta D glucose 6 phosphate  (cytosol)
   Genes: LAR_RS02230
   MetaNetX MNXR99909

Subsystem: Pentose phosphate pathway